Path2Models BMID000000141212: Thiamine metabolism
Organism: Listeria monocytogenes serotype 1/2a (strain 08-5923)
12 reactions and 14 genes.
The model assigns no subsystems; reactions are grouped by the KEGG pathway of their KEGG reaction, so a group may be only a fragment of its pathway. Arrows are two-way because the pipeline did not curate directions.

1. ATP:thiamine-diphosphate phosphotransferase (MNXR55955_i), EC 2.7.4.15, 2.7.6.2
   Thiamin triphosphate + ADP <-> ATP + Thiamine diphosphate  (intracellular)
   Genes: LM5923_1970
   KEGG R00616

2. ATP:thiamine diphosphotransferase (MNXR59170_i), EC 2.7.6.2
   H(+) + AMP + Thiamine diphosphate <-> ATP + Thiamine  (intracellular)
   Genes: LM5923_1970
   KEGG R00619

3. Thiamin hydrolase (MNXR59331_i), EC 3.5.99.2
   H2O + Thiamine <-> H(+) + 4-amino-5-hydroxymethyl-2-methylpyrimidine + 5-(2-hydroxyethyl)-4-methylthiazole  (intracellular)
   Genes: LM5923_0352
   KEGG R02133

4. ATP:4-amino-5-hydroxymethyl-2-methylpyrimidine 5-phosphotransferase (MNXR2985_i), EC 2.7.1.49
   H(+) + ADP + 4-amino-2-methyl-5-phosphonatomethylpyrimidine(2-) <-> ATP + 4-amino-5-hydroxymethyl-2-methylpyrimidine  (intracellular)
   Genes: LM5923_0354
   KEGG R03471

5. ATP:4-methyl-5-(2-hydroxyethyl)-thiazole 2-phosphotransferase (MNXR2946_i), EC 2.7.1.50
   H(+) + ADP + 4-methyl-5-(2-phosphonatooxyethyl)thiazole(2-) <-> ATP + 5-(2-hydroxyethyl)-4-methylthiazole  (intracellular)
   Genes: LM5923_0353 or MetaCyc_GH7Z_359_MONOMER
   KEGG R04448

6. Thiamin-triphosphate phosphohydrolase (MNXR55944_i), EC 3.6.1.28
   Thiamin triphosphate + H2O <-> H(+) + Thiamine diphosphate + phosphate  (intracellular)
   Genes: LM5923_1970
   KEGG R00618

7. ATP:thiamin-phosphate phosphotransferase (MNXR55959_i), EC 2.7.4.16
   ATP + thiamine(1+) monophosphate(2-) <-> ADP + Thiamine diphosphate  (intracellular)
   KEGG R00617

8. L-cysteine:[ThiI] sulfurtransferase (MNXR48815_i), EC 2.8.1.7
   L-cysteine zwitterion + [Enzyme]-cysteine <-> L-alanine zwitterion + [Enzyme]-S-sulfanylcysteine  (intracellular)
   Genes: LM5923_1610 or LM5923_1692 or LM5923_2175 or LM5923_2557
   KEGG R07460

9. R07461 (MNXR17315_i)
   [Enzyme]-S-sulfanylcysteine + C15813 <-> C15814  (intracellular)
   Genes: LM5923_1691
   KEGG R07461

10. ATP:4-amino-2-methyl-5-phosphomethylpyrimidine phosphotransferase (MNXR55840_i), EC 2.7.4.7
   2-Methyl-4-amino-5-hydroxymethylpyrimidine diphosphate + ADP <-> ATP + 4-amino-2-methyl-5-phosphonatomethylpyrimidine(2-)  (intracellular)
   Genes: LM5923_0354
   KEGG R04509

11. 2-methyl-4-amino-5-hydroxymethylpyrimidine-diphosphate:4-methyl-5-(2-phosphoethyl)-thiazole 2-methyl-4-aminopyridine-5-methenyltransferase (MNXR55960_i), EC 2.5.1.3
   H(+) + 2-Methyl-4-amino-5-hydroxymethylpyrimidine diphosphate + 4-methyl-5-(2-phosphonatooxyethyl)thiazole(2-) <-> diphosphate(3-) + thiamine(1+) monophosphate(2-)  (intracellular)
   Genes: LM5923_0355 or MetaCyc_GH7Z_361_MONOMER
   KEGG R03223

12. 1-Deoxy-D-xylulose-5-phosphate pyruvate-lyase (carboxylating) (MNXR1819_i), EC 2.2.1.7
   H(+) + pyruvate + D-glyceraldehyde 3-phosphate <-> CO(2) + 1-deoxy-D-xylulose 5-phosphate(2-)  (intracellular)
   Genes: LM5923_1457 or MetaCyc_GH7Z_1465_MONOMER
   KEGG R05636